Transport, extracellular in an organism or community that the file does not name
Subsystem of JB_bin_3_pep (JianfengLiu1/Biohydrogen_GEMs_iMeta), a genome-scale metabolic model of an organism or community that the file does not name. It holds 20 reactions and 12 genes.
The model file names no subsystems; reactions are grouped by the subsystem or pathway that their identifiers have in BiGG, VMH, KEGG or MetaCyc, so a group may be only a fragment of its pathway.

reaction | equation | compartment | EC | gene rule | PMID
Acetaldehyde reversible transport | Acetaldehyde [extracellular space] <-> Acetaldehyde [cytosol] | several | - | none (spontaneous) | -
N-acetylneuraminate proton symport | N-Acetylneuraminate [extracellular space] + H+ [extracellular space] -> N-Acetylneuraminate [cytosol] + H+ [cytosol] | several | - | - | -
L alanine reversible transport via proton symport | L-Alanine [extracellular space] + H+ [extracellular space] -> L-Alanine [cytosol] + H+ [cytosol] | several | - | JB_bin_3_GM001793 | -
Alanine-Sodium symporter | L-Alanine [extracellular space] + Sodium [extracellular space] -> L-Alanine [cytosol] + Sodium [cytosol] | several | - | JB_bin_3_GM001793 | -
Benzoate transport (diffusion) | Benzoate [extracellular space] <-> Benzoate [cytosol] | several | - | none (spontaneous) | -
CO2 transporter via diffusion | CO2 [extracellular space] <-> CO2 [cytosol] | several | - | none (spontaneous) | -
Deoxyribose transport via ABC system | ATP [cytosol] + Deoxyribose [extracellular space] + H2O [cytosol] -> ADP [cytosol] + Deoxyribose [cytosol] + H+ [cytosol] + Phosphate [cytosol] | several | - | JB_bin_3_GM000454 and JB_bin_3_GM000640 | -
Iron  II  transport | Fe2+ [extracellular space] -> Fe2+ [cytosol] | several | - | JB_bin_3_GM001985 or JB_bin_3_GM002004 or JB_bin_3_GM002022 or JB_bin_3_GM002227 | -
Glycoaldehydye reversible transport | Glycolaldehyde [extracellular space] <-> Glycolaldehyde [cytosol] | several | - | - | -
Glycine reversible transport via proton symport | Glycine [extracellular space] + H+ [extracellular space] -> Glycine [cytosol] + H+ [cytosol] | several | - | JB_bin_3_GM001793 | -
Guanine transport | Guanine [extracellular space] <-> Guanine [cytosol] | several | - | JB_bin_3_GM001359 | -
Potassium reversible transport  via proton symport | H+ [extracellular space] + Potassium [extracellular space] -> H+ [cytosol] + Potassium [cytosol] | several | - | JB_bin_3_GM000305 or JB_bin_3_GM000306 | -
Lactose transport via proton symport | H+ [extracellular space] + Lactose [extracellular space] -> H+ [cytosol] + Lactose [cytosol] | several | - | - | -
Maltose transport in via proton symport | H+ [extracellular space] + Maltose [extracellular space] -> H+ [cytosol] + Maltose [cytosol] | several | - | - | -
L proline reversible transport via proton symport | H+ [extracellular space] + L-Proline [extracellular space] -> H+ [cytosol] + L-Proline [cytosol] | several | - | JB_bin_3_GM000222 or JB_bin_3_GM001251 | -
Na+/Proline-L symporter | Sodium [extracellular space] + L-Proline [extracellular space] -> Sodium [cytosol] + L-Proline [cytosol] | several | - | JB_bin_3_GM001251 | -
Putrescine/ornithine antiporter | Ornithine [cytosol] + Putrescine [extracellular space] <-> Ornithine [extracellular space] + Putrescine [cytosol] | several | - | - | -
Spermidine transport in via proton antiport | H+ [extracellular space] + Spermidine [cytosol] -> H+ [cytosol] + Spermidine [extracellular space] | several | - | - | -
Thymine reversible transport via facilated diffusion | Thymine [extracellular space] <-> Thymine [cytosol] | several | - | JB_bin_3_GM001359 | -
Uracil transport via facilated diffusion | Uracil [extracellular space] <-> Uracil [cytosol] | several | - | JB_bin_3_GM001359 | -

Genes: JB_bin_3_GM001793, JB_bin_3_GM000454, JB_bin_3_GM000640, JB_bin_3_GM001985, JB_bin_3_GM002004, JB_bin_3_GM002022, JB_bin_3_GM002227, JB_bin_3_GM001359, JB_bin_3_GM000305, JB_bin_3_GM000306, JB_bin_3_GM000222, JB_bin_3_GM001251